Path2Models BMID000000141578: Reactions with no subsystem (part 3 of 5)
Organism: Anaeromyxobacter dehalogenans (strain 2CP-C)
713 reactions and 547 genes.

reaction | equation | compartment | EC | gene rule | PMID
MNXR62354_i | H(+) + N-acetylmuramoyl-L-alanyl-D-glutamyl-L-lysyl-D-alanine-diphosphoundecaprenyl-N-acetylglucosamine + UDP <=> N-acetylmuramoyl-L-alanyl-γ-D-glutamyl-L-lysyl- D-alanyl-diphosphoundecaprenol + UDP-N-acetyl-alpha-D-glucosamine(2-) | intracellular | 2.4.1.227 | MetaCyc_GI2Z_3826_MONOMER | -
MNXR39721_i: UDP-N-acetyl-D-glucosamine:undecaprenyl-phosphate N-acetyl-D-glucosamine phosphotransferase | UDP-N-acetyl-alpha-D-glucosamine(2-) + ditrans,octacis-undecaprenyl phosphate <=> N-acetyl-D-glucosaminyldiphospho-ditrans,octacis-undecaprenol + UMP(2-) | intracellular | 2.7.8.33 | MetaCyc_GI2Z_4335_MONOMER | -
MNXR62269_i | UDP-N-acetylmuramoyl-L-alanyl-D-glutamyl-6-carboxy-L-lysyl-D-alanyl-D-alanine + trans,octacis-decaprenyl phosphate <=> N-acetylmuramoyl-pentapeptide-diphospho-decaprenol + UMP(2-) | intracellular | 2.7.8.- | MetaCyc_GI2Z_3823_MONOMER | -
MNXR62270_i | H(+) + N-acetylglucosamine--N-acetylmuramyl-(pentapeptide) pyrophosphoryl-decaprenol + UDP <=> N-acetylmuramoyl-pentapeptide-diphospho-decaprenol + UDP-N-acetyl-alpha-D-glucosamine(2-) | intracellular | 2.4.1.227 | MetaCyc_GI2Z_3826_MONOMER | -
MNXR36198_i | UDP-N-acetylmuramoyl-L-alanyl-gamma-D-glutamyl-L-lysyl-D-alanyl-D-alanine(3-) + ditrans,octacis-undecaprenyl phosphate <=> undecaprenyldiphosphonato-N-acetylmuramoyl-L-alanyl-D-gamma-glutamyl-L-lysyl-D-alanyl-D-alanine + UMP(2-) | intracellular | 2.7.8.13 | MetaCyc_GI2Z_3823_MONOMER | -
RXN-14025 | UMP(2-) + H2O <=> uridine + phosphate | intracellular | - | - | -
MNXR6175_i | H2O + uridine <=> uracil + aldehydo-D-ribose | intracellular | 3.2.2.3 | - | -
MNXR5507_i | H2O + cytidine <=> aldehydo-D-ribose + cytosine | intracellular | 3.2.2.- | - | -
MNXR24172_i | H2O + guanosine <=> aldehydo-D-ribose + guanine | intracellular | 3.2.2.1 | - | -
MNXR24255_i | beta-D-ribose <=> aldehydo-D-ribose | intracellular | - | - | -
MNXR20082_i | H2O + adenosine <=> adenine + aldehydo-D-ribose | intracellular | 3.2.2.7 | - | -
MNXR21687_i | 5'-deoxy-5'-fluoroadenosine + phosphate <=> 5-fluoro-5-deoxy-D-ribose-1-phosphate + adenine | intracellular | 2.4.2.1 | MetaCyc_GI2Z_2553_MONOMER | -
MNXR21688_i | 5-fluoro-5-deoxy-D-ribose-1-phosphate <=> 5-fluoro-5-deoxy-d-ribulose-1-phosphate | intracellular | 5.3.1.- | MetaCyc_GI2Z_4244_MONOMER | -
MNXR21689_i | fluoroacetaldehyde + glycerone phosphate <=> 5-fluoro-5-deoxy-d-ribulose-1-phosphate | intracellular | - | - | -
MNXR24120_i | 2 H(+) + an epoxyqueuosine34 in tRNA + adenine + L-methionine zwitterion <=> a 7-aminomethyl-7-deazaguanosine34 in tRNA + S-adenosyl-L-methionine | intracellular | 2.4.99.17 | MetaCyc_GI2Z_2575_MONOMER | -
MNXR63854_i | 7-ammoniomethyl-7-deazaguanine + a guanine34 in tRNA <=> a 7-aminomethyl-7-deazaguanosine34 in tRNA + guanine | intracellular | 2.4.2.29 | MetaCyc_GI2Z_1444_MONOMER or MetaCyc_GI2Z_2573_MONOMER | -
MNXR62085_i | H(+) + queuine + a guanine34 in tRNA <=> guanine + queuosine at position 34 of a tRNA | intracellular | 2.4.2.29 | MetaCyc_GI2Z_1444_MONOMER or MetaCyc_GI2Z_2573_MONOMER | -
MNXR49556_i | an epoxyqueuosine34 in tRNA <=> queuosine at position 34 of a tRNA | intracellular | - | MetaCyc_GI2Z_2894_MONOMER | -
MNXR23710_i | H(+) + S-adenosyl-L-homocysteine + menaquinol-6 <=> S-adenosyl-L-methionine + demethylmenaquinol-6 | intracellular | 2.1.1.163 | MetaCyc_GI2Z_377_MONOMER | -
MNXR57541_i | H(+) + S-adenosyl-L-homocysteine + N1-methylguanine9 in tRNA <=> guanine9 in tRNA + S-adenosyl-L-methionine | intracellular | 2.1.1.221 | MetaCyc_GI2Z_1941_MONOMER | -
MNXR23773_i | H(+) + menaquinol-10 + S-adenosyl-L-homocysteine <=> S-adenosyl-L-methionine + demethylmenaquinol-10 | intracellular | 2.1.1.163 | MetaCyc_GI2Z_377_MONOMER | -
MNXR24116_i | H(+) + S-adenosyl-L-homocysteine + a [protein]-N5-methyl-L-glutamine <=> S-adenosyl-L-methionine + a [protein]-L-glutamine | intracellular | - | MetaCyc_GI2Z_368_MONOMER | -
MNXR57540_i | H(+) + S-adenosyl-L-homocysteine + N1-methylguanine37 in tRNA <=> guanine37 in tRNA + S-adenosyl-L-methionine | intracellular | 2.1.1.228 | MetaCyc_GI2Z_1941_MONOMER | -
MNXR61903_i | S-adenosyl-L-methionine + peptidyl-glutamate <=> a protein-L-glutamate--O5-methyl-ester + S-adenosyl-L-homocysteine | intracellular | 2.1.1.80 | MetaCyc_GI2Z_607_MONOMER or MetaCyc_GI2Z_621_MONOMER or MetaCyc_GI2Z_1211_MONOMER or MetaCyc_GI2Z_1387_MONOMER or MetaCyc_GI2Z_1398_MONOMER or MetaCyc_GI2Z_2771_MONOMER or MetaCyc_GI2Z_2982_MONOMER or MetaCyc_GI2Z_4012_MONOMER | -
MNXR62022_i | methanol + peptidyl-glutamate <=> a protein-L-glutamate--O5-methyl-ester + H2O | intracellular | 3.1.1.61 | MetaCyc_GI2Z_606_MONOMER or MetaCyc_GI2Z_620_MONOMER or MetaCyc_GI2Z_1207_MONOMER or MetaCyc_GI2Z_1389_MONOMER or MetaCyc_GI2Z_1399_MONOMER or MetaCyc_GI2Z_2770_MONOMER | -
MNXR23702_i | H(+) + menaquinol-9 + S-adenosyl-L-homocysteine <=> S-adenosyl-L-methionine + demethylmenaquinol-9 | intracellular | 2.1.1.163 | MetaCyc_GI2Z_377_MONOMER | -
MNXR23774_i | H(+) + menaquinol-11 + S-adenosyl-L-homocysteine <=> S-adenosyl-L-methionine + demethylmenaquinol-11 | intracellular | 2.1.1.163 | MetaCyc_GI2Z_377_MONOMER | -
MNXR1632_i | H(+) + S-adenosyl-L-homocysteine + ubiquinol-8 <=> S-adenosyl-L-methionine + 3-demethylubiquinol-8 | intracellular | 2.1.1.64 | MetaCyc_GI2Z_3235_MONOMER | -
MNXR57577_i | 3 H(+) + 5'-deoxyadenosine + formate + L-methionine zwitterion + 4-amino-2-methyl-5-phosphonatomethylpyrimidine(2-) + carbon monoxide <=> S-adenosyl-L-methionine + 5-amino-1-(5-phosphonato-D-ribosyl)imidazol-3-ium | intracellular | 4.1.99.17 | MetaCyc_GI2Z_1667_MONOMER | -
MNXR49860_i | H(+) + S-adenosyl-L-homocysteine + 5'-deoxyadenosine + L-methionine zwitterion + an unsulfurated sulfur acceptor + 2-methylthio-N-6-isopentyl adenosine-37 tRNA <=> 2 S-adenosyl-L-methionine + N-6-isopentyl adenosine-37 tRNA + S-sulfanyl-[acceptor] | intracellular | 2.8.1.- | MetaCyc_GI2Z_2385_MONOMER | -
MNXR49618_i | an L-cysteine desulfurase + S-sulfanyl-[acceptor] <=> an [L-cysteine desulfurase]-S-sulfanyl-L-cysteine + a sulfur acceptor | intracellular | - | MetaCyc_GI2Z_598_MONOMER | -
MNXR24160_i | L-cysteine zwitterion + an L-cysteine desulfurase <=> L-alanine zwitterion + an [L-cysteine desulfurase]-S-sulfanyl-L-cysteine | intracellular | 2.8.1.7 | MetaCyc_GI2Z_598_MONOMER | -
MNXR22265_i | AMP + an L-cysteine desulfurase + a thiocarboxy-adenylated-[ThiS-Protein] <=> an [L-cysteine desulfurase]-S-sulfanyl-L-cysteine + a carboxy-adenylated-[ThiS sulfur-carrier protein] | intracellular | - | - | -
MNXR24016_i | a ThiI sulfur-carrier protein + AMP + a thiocarboxy-adenylated-[ThiS-Protein] <=> a [ThiI sulfur-carrier protein]-S-sulfanylcysteine + a carboxy-adenylated-[ThiS sulfur-carrier protein] | intracellular | - | - | -
MNXR49832_i | L-cysteine zwitterion + a [ThiI sulfur-carrier protein]-L-cysteine <=> a [ThiI sulfur-carrier protein]-S-sulfanylcysteine + L-alanine zwitterion | intracellular | 2.8.1.7 | MetaCyc_GI2Z_598_MONOMER | -
MNXR62633_i | H(+) + L-cysteine zwitterion + a sulfur acceptor <=> L-alanine zwitterion + S-sulfanyl-[acceptor] | intracellular | 2.8.1.7 | MetaCyc_GI2Z_598_MONOMER | -
MNXR49040_i | H(+) + biotin + 2 5'-deoxyadenosine + 2 L-methionine zwitterion + an unsulfurated sulfur acceptor <=> dethiobiotin(1-) + 2 S-adenosyl-L-methionine + S-sulfanyl-[acceptor] | intracellular | 2.8.1.6 | MetaCyc_GI2Z_3502_MONOMER | -
MNXR62488_i | H(+) + menaquinol-7 + S-adenosyl-L-homocysteine <=> S-adenosyl-L-methionine + demethylmenaquinol-7 | intracellular | 2.1.1.163 | MetaCyc_GI2Z_377_MONOMER | -
MNXR63708_i | H(+) + all-trans-Heptaprenyl diphosphate + 1,4-dihydroxy-2-naphthoate <=> diphosphate(3-) + CO(2) + demethylmenaquinol-7 | intracellular | 2.5.1.74 | - | -
MNXR20389_i | glycine + a [glycine-cleavage complex H protein] N6-lipoyl-L-lysine <=> a [glycine-cleavage complex H protein] N6-aminomethyldihydrolipoyl-L-lysine + CO(2) | intracellular | 1.4.4.2 | MetaCyc_GI2Z_1258_MONOMER or MetaCyc_GI2Z_1259_MONOMER | -
MNXR24112_i | H(+) + pyruvate + a [pyruvate dehydrogenase E2 protein] N6-lipoyl-L-lysine <=> CO(2) + a [pyruvate dehydrogenase E2 protein] N6-S-acetyldihydrolipoyl-L-lysine | intracellular | 1.2.4.1 | MetaCyc_GI2Z_2159_MONOMER or MetaCyc_GI2Z_2471_MONOMER | -
MNXR62612_i | Thiamine diphosphate + a [pyruvate dehydrogenase E2 protein] N6-S-acetyldihydrolipoyl-L-lysine <=> a [pyruvate dehydrogenase E2 protein] N6-lipoyl-L-lysine + 2-Hydroxyethyl-ThPP | intracellular | - | MetaCyc_GI2Z_2159_MONOMER or MetaCyc_GI2Z_2471_MONOMER | -
MNXR24110_i | H(+) + NADH(2-) + a [pyruvate dehydrogenase E2 protein] N6-lipoyl-L-lysine <=> a [pyruvate dehydrogenase E2 protein] N6-dihydrolipoyl-L-lysine + NAD(+) | intracellular | 1.8.1.4 | MetaCyc_GI2Z_2159_MONOMER or MetaCyc_GI2Z_1848_MONOMER | -
MNXR24111_i | CoA + a [pyruvate dehydrogenase E2 protein] N6-S-acetyldihydrolipoyl-L-lysine <=> a [pyruvate dehydrogenase E2 protein] N6-dihydrolipoyl-L-lysine + acetyl-CoA(4-) | intracellular | 2.3.1.12 | MetaCyc_GI2Z_2159_MONOMER | -
MNXR63950_i | CoA + 3-oxo-5,6-dehydrosuberyl-CoA <=> acetyl-CoA(4-) + 2,3-dehydroadipyl-CoA | intracellular | 2.3.1.16, 2.3.1.n11 | MetaCyc_GI2Z_362_MONOMER | -
MNXR63951_i | H2O + 2,3-dehydroadipyl-CoA <=> 3-hydroxyadipyl-CoA | intracellular | 4.2.1.17 | MetaCyc_GI2Z_3797_MONOMER or MetaCyc_GI2Z_1669_MONOMER or MetaCyc_GI2Z_1690_MONOMER or MetaCyc_GI2Z_1881_MONOMER | -
MNXR55229_i | 3 H(+) + acetyl-CoA(4-) + 3-hydroxyadipyl-CoA <=> CoA + 2-[(1R,6S)-1,6-dihydroxycyclohexa-2,4-dien-1-yl]acetyl-coA + 2 H2O | intracellular | - | MetaCyc_GI2Z_3797_MONOMER | -
MNXR20687_i | acetoacetate + L-3-aminobutanoyl-CoA(3-) <=> acetyl-CoA(4-) + (5S)-5-amino-3-oxohexanoic acid zwitterion | intracellular | - | MetaCyc_GI2Z_1504_MONOMER | -
MNXR63213_i | CoA + 3-oxoadipyl-CoA(5-) <=> acetyl-CoA(4-) + succinyl-CoA | intracellular | 2.3.1.174 | MetaCyc_GI2Z_362_MONOMER | -
MNXR62033_i | (R)-methylmalonyl-CoA <=> succinyl-CoA | intracellular | 5.4.99.2 | MetaCyc_GI2Z_1858_MONOMER or MetaCyc_GI2Z_261_MONOMER or MetaCyc_GI2Z_1860_MONOMER | -
MNXR61879_i | H(+) + CoA + N(2)-(3-carboxylatopropionyl)-L-arginine(1-) <=> L-argininium(1+) + succinyl-CoA | intracellular | 2.3.1.109 | MetaCyc_GI2Z_180_MONOMER | -
MNXR63343_i | H(+) + N(2)-succinyl-L-ornithinate(1-) + CoA <=> L-ornithinium(1+) + succinyl-CoA | intracellular | 2.3.1.109 | MetaCyc_GI2Z_180_MONOMER | -
MNXR64196_i | H2O + (S)-2,3,4,5-tetrahydrodipicolinate(2-) + succinyl-CoA <=> CoA + L-2-succinylamino-6-oxoheptanedioate(3-) | intracellular | 2.3.1.117 | MetaCyc_GI2Z_3884_MONOMER | -
MNXR61836_i | H(+) + glycine + succinyl-CoA <=> CoA + CO(2) + 5-aminolevulinate | intracellular | 2.3.1.37 | - | -
MNXR3956_i: 3-methyl-2-oxobutanoate:NAD+ oxidoreductase (CoA-mehtylpropanoylating) | CoA + 3-methyl-2-oxobutanoate + NAD(+) <=> NADH(2-) + CO(2) + isobutyryl-CoA | intracellular | 1.2.1.25 | MetaCyc_GI2Z_1852_MONOMER | -
MNXR64061_i | H(+) + 2-carboxyl-cerotoyl-CoA <=> hexacosanoyl-CoA + CO(2) | intracellular | 6.4.1.3 | MetaCyc_GI2Z_3009_MONOMER or MetaCyc_GI2Z_466_MONOMER or MetaCyc_GI2Z_1670_MONOMER | -
MNXR64020_i | a cis-delta11-3-oxo-C30:1-[acp] + CO(2) + holo-[acyl-carrier protein] <=> a cis-delta9-C28:1-[acp] + a malonyl-[acp] | intracellular | 2.3.1.41 | MetaCyc_GI2Z_5_MONOMER or MetaCyc_GI2Z_2786_MONOMER or MetaCyc_GI2Z_2790_MONOMER | -
MNXR62017_i | H(+) + holo-[acyl-carrier protein] + malonyl-CoA <=> CoA + a malonyl-[acp] | intracellular | 2.3.1.39 | MetaCyc_GI2Z_2789_MONOMER or MetaCyc_GI2Z_3050_MONOMER | -
MNXR64045_i | a cis-delta5-C24:1-[acp] + a malonyl-[acp] <=> a cis-delta7-3-oxo-C26:1-[acp] + CO(2) + holo-[acyl-carrier protein] | intracellular | 2.3.1.41 | MetaCyc_GI2Z_5_MONOMER or MetaCyc_GI2Z_2786_MONOMER or MetaCyc_GI2Z_2790_MONOMER | -
MNXR38007_i | 1-palmitoyl-sn-glycerol 3-phosphate + a palmitoyl-[acp] <=> dipalmitoyl phosphatidate + holo-[acyl-carrier protein] | intracellular | 2.3.1.51 | MetaCyc_GI2Z_257_MONOMER or MetaCyc_GI2Z_1624_MONOMER or MetaCyc_GI2Z_2107_MONOMER or MetaCyc_GI2Z_3985_MONOMER | -
MNXR37887_i | H2O + a palmitoyl-[acp] <=> H(+) + palmitate + holo-[acyl-carrier protein] | intracellular | 3.1.2.14 | - | -
MNXR38093_i | H(+) + UDP-2,3-bis(3-hydroxytetradecanoyl)-D-glucosamine(2-) + holo-[acyl-carrier protein] <=> UDP-3-O-[(3R)-3-hydroxytetradecanoyl]-D-glucosamine(1-) + an (3R)-3-hydroxymyristoyl-[acp] | intracellular | 2.3.1.191 | MetaCyc_GI2Z_1092_MONOMER | -
MNXR23879_i | H2O + a trans tetradec-2-enoyl-[acp] <=> an (3R)-3-hydroxymyristoyl-[acp] | intracellular | 4.2.1.59 | MetaCyc_GI2Z_1093_MONOMER or MetaCyc_GI2Z_3050_MONOMER | -
MNXR64034_i | a cis-delta11-C30:1-[acp] + a malonyl-[acp] <=> a cis-delta13-3-oxo-C32:1-[acp] + CO(2) + holo-[acyl-carrier protein] | intracellular | 2.3.1.41 | MetaCyc_GI2Z_5_MONOMER or MetaCyc_GI2Z_2786_MONOMER or MetaCyc_GI2Z_2790_MONOMER | -
MNXR64047_i | a cis-delta13-C32:1-[acp] + a malonyl-[acp] <=> a cis-delta15-3-oxo-C34:1-[acp] + CO(2) + holo-[acyl-carrier protein] | intracellular | 2.3.1.41 | MetaCyc_GI2Z_5_MONOMER or MetaCyc_GI2Z_2786_MONOMER or MetaCyc_GI2Z_2790_MONOMER | -
MNXR37881_i | CO(2) + a 3-oxo-octanoyl-[acp] + holo-[acyl-carrier protein] <=> a malonyl-[acp] + a hexanoyl-[acp] | intracellular | 2.3.1.41 | MetaCyc_GI2Z_5_MONOMER or MetaCyc_GI2Z_2786_MONOMER or MetaCyc_GI2Z_2790_MONOMER | -
MNXR64038_i | a cis-docos-3-enoyl-[acp] + a malonyl-[acp] <=> a cis-delta5-3-oxo-C24:1-[acp] + CO(2) + holo-[acyl-carrier protein] | intracellular | 2.3.1.41 | MetaCyc_GI2Z_5_MONOMER or MetaCyc_GI2Z_2786_MONOMER or MetaCyc_GI2Z_2790_MONOMER | -
MNXR61508_i | CO(2) + a 3-oxoacyl-[acp] + holo-[acyl-carrier protein] <=> a malonyl-[acp] + acyl-[acyl-carrier protein] | intracellular | 2.3.1.41 | MetaCyc_GI2Z_3957_MONOMER or MetaCyc_GI2Z_5_MONOMER or MetaCyc_GI2Z_2786_MONOMER or MetaCyc_GI2Z_2790_MONOMER | -
MNXR24531_i | CoA + CO(2) + a 3-oxo-behenoyl-[acp] <=> icosanoyl-CoA(4-) + a malonyl-[acp] | intracellular | 2.3.1.41 | MetaCyc_GI2Z_3957_MONOMER or MetaCyc_GI2Z_5_MONOMER or MetaCyc_GI2Z_2786_MONOMER or MetaCyc_GI2Z_2790_MONOMER | -
MNXR37882_i | CO(2) + a 3-oxo-decanoyl-[acp] + holo-[acyl-carrier protein] <=> an octanoyl-[acp] + a malonyl-[acp] | intracellular | 2.3.1.41 | MetaCyc_GI2Z_5_MONOMER or MetaCyc_GI2Z_2786_MONOMER or MetaCyc_GI2Z_2790_MONOMER | -
MNXR23950_i | H(+) + NADH(2-) + a trans oct-2-enoyl-[acp] <=> an octanoyl-[acp] + NAD(+) | intracellular | 1.3.1.9 | MetaCyc_GI2Z_3530_MONOMER | -
MNXR23869_i | H(+) + NADPH + a trans oct-2-enoyl-[acp] <=> NADP(+) + an octanoyl-[acp] | intracellular | 1.3.1.39 | - | -
MNXR63794_i | H(+) + an octanoyl-[acp] + malonyl-CoA <=> CoA + CO(2) + a 3-oxo-decanoyl-[acp] | intracellular | 2.3.1.41 | MetaCyc_GI2Z_3957_MONOMER or MetaCyc_GI2Z_5_MONOMER or MetaCyc_GI2Z_2786_MONOMER or MetaCyc_GI2Z_2790_MONOMER or MetaCyc_GI2Z_3050_MONOMER | -
MNXR22038_i | H(+) + a reduced hydrogenase 3 + CO(2) <=> an oxidized hydrogenase 3 + formate | intracellular | - | - | -
MNXR62576_i | 2 H(+) + a reduced hydrogenase 3 <=> an oxidized hydrogenase 3 + H2 | intracellular | - | MetaCyc_GI2Z_482_MONOMER or MetaCyc_GI2Z_483_MONOMER | -
MNXR59109_i: Reduced ferredoxin:dinitrogen oxidoreductase (ATP-hydrolysing) | H2 <=> 2 H(+) + 2 e(-) | intracellular | 1.18.6.1 | MetaCyc_GI2Z_4221_MONOMER | -
MNXR64198_i | thioredoxin <=> thioredoxin disulfide + 2 e(-) | intracellular | - | - | -
MNXR63596_i | thioredoxin + a protein-L-methionine-(S)-S-oxide <=> thioredoxin disulfide + H2O + L-methionine zwitterion | intracellular | 1.8.4.11 | MetaCyc_GI2Z_327_MONOMER or MetaCyc_GI2Z_1920_MONOMER | -
MNXR61744_i | H2O + a protein with N-terminal methionine <=> L-methionine zwitterion + a peptide | intracellular | 3.4.11.18 | MetaCyc_GI2Z_1421_MONOMER or MetaCyc_GI2Z_1769_MONOMER or MetaCyc_GI2Z_1952_MONOMER | -
MNXR2930_i | H(+) + 2 L-methionine zwitterion <=> S-methyl-L-methionine zwitterion + homocysteine zwitterion | intracellular | 2.1.1.10 | MetaCyc_GI2Z_1803_MONOMER | -
MNXR61813_i | big endothelin <=> endothelin 1 + a peptide | intracellular | 3.4.24.71 | MetaCyc_GI2Z_1150_MONOMER | -
MNXR61742_i | protein polypeptide chain <=> a peptide | intracellular | 3.4.11.15, 3.4.11.20, 3.4.11.21, 3.4.11.3, 3.4.11.6, 3.4.18.1, 3.4.21.-, 3.4.21.1, 3.4.21.10, 3.4.21.100, 3.4.21.102, 3.4.21.103, 3.4.21.106, 3.4.21.107, 3.4.21.108, 3.4.21.109, 3.4.21.112, 3.4.21.117, 3.4.21.118, 3.4.21.12, 3.4.21.19, 3.4.21.2, 3.4.21.20, 3.4.21.25, 3.4.21.26, 3.4.21.3, 3.4.21.34, 3.4.21.35, 3.4.21.36, 3.4.21.37, 3.4.21.39, 3.4.21.4, 3.4.21.48, 3.4.21.49, 3.4.21.50, 3.4.21.53, 3.4.21.57, 3.4.21.59, 3.4.21.61, 3.4.21.62, 3.4.21.63, 3.4.21.64, 3.4.21.65, 3.4.21.66, 3.4.21.67, 3.4.21.70, 3.4.21.71, 3.4.21.76, 3.4.21.78, 3.4.21.79, 3.4.21.80, 3.4.21.81, 3.4.21.82, 3.4.21.90, 3.4.21.91, 3.4.21.92, 3.4.21.93, 3.4.21.94, 3.4.21.96, 3.4.21.97, 3.4.21.99, 3.4.22.1, 3.4.22.10, 3.4.22.15, 3.4.22.16, 3.4.22.2, 3.4.22.25, 3.4.22.27, 3.4.22.3, 3.4.22.30, 3.4.22.31, 3.4.22.32, 3.4.22.33, 3.4.22.34, 3.4.22.35, 3.4.22.37, 3.4.22.38, 3.4.22.39, 3.4.22.41, 3.4.22.42, 3.4.22.43, 3.4.22.44, 3.4.22.46, 3.4.22.47, 3.4.22.48, 3.4.22.50, 3.4.22.51, 3.4.22.52, 3.4.22.6, 3.4.22.67, 3.4.22.7, 3.4.22.8, 3.4.23.1, 3.4.23.12, 3.4.23.16, 3.4.23.18, 3.4.23.19, 3.4.23.2, 3.4.23.20, 3.4.23.21, 3.4.23.22, 3.4.23.23, 3.4.23.24, 3.4.23.25, 3.4.23.26, 3.4.23.28, 3.4.23.29, 3.4.23.3, 3.4.23.30, 3.4.23.31, 3.4.23.32, 3.4.23.34, 3.4.23.40, 3.4.23.41, 3.4.23.42, 3.4.23.44, 3.4.23.47, 3.4.23.49, 3.4.23.5, 3.4.24.1, 3.4.24.11, 3.4.24.12, 3.4.24.15, 3.4.24.17, 3.4.24.18, 3.4.24.20, 3.4.24.21, 3.4.24.22, 3.4.24.23, 3.4.24.24, 3.4.24.25, 3.4.24.26, 3.4.24.27, 3.4.24.28, 3.4.24.29, 3.4.24.30, 3.4.24.31, 3.4.24.33, 3.4.24.34, 3.4.24.35, 3.4.24.36, 3.4.24.37, 3.4.24.38, 3.4.24.39, 3.4.24.40, 3.4.24.41, 3.4.24.42, 3.4.24.43, 3.4.24.44, 3.4.24.45, 3.4.24.46, 3.4.24.47, 3.4.24.48, 3.4.24.49, 3.4.24.50, 3.4.24.51, 3.4.24.52, 3.4.24.53, 3.4.24.54, 3.4.24.6, 3.4.24.60, 3.4.24.61, 3.4.24.62, 3.4.24.63, 3.4.24.65, 3.4.24.66, 3.4.24.67, 3.4.24.69, 3.4.24.72, 3.4.24.73, 3.4.24.74, 3.4.24.78, 3.4.24.81, 3.4.24.83, 3.4.24.85, 3.4.25.1, 5.3.4.1 | MetaCyc_GI2Z_3396_MONOMER or MetaCyc_GI2Z_1731_MONOMER or MetaCyc_GI2Z_3393_MONOMER or MetaCyc_GI2Z_675_MONOMER or MetaCyc_GI2Z_3851_MONOMER or MetaCyc_GI2Z_400_MONOMER | -
MNXR61958_i | 5-L-glutamyl amino acid + a peptide <=> a (5-L-glutamyl)-L-peptide + an L-amino acid | intracellular | 2.3.2.2 | MetaCyc_GI2Z_4015_MONOMER | -
MNXR61741_i | H2O + protein polypeptide chain <=> an L-amino acid + a peptide | intracellular | 3.4.11.-, 3.4.11.13, 3.4.11.22, 3.4.11.23 | MetaCyc_GI2Z_2479_MONOMER | -
MNXR61739_i | H2O + a peptide <=> an L-amino acid + a peptide | intracellular | 3.4.11.1, 3.4.11.14, 3.4.11.16, 3.4.11.9, 3.4.16.5, 3.4.17.1, 3.4.17.18, 3.4.17.19 | MetaCyc_GI2Z_2479_MONOMER or MetaCyc_GI2Z_4155_MONOMER or MetaCyc_GI2Z_3329_MONOMER | -
MNXR61750_i | dipeptide <=> 2 an L-amino acid | intracellular | 3.4.13.19 | MetaCyc_GI2Z_3870_MONOMER | -
MNXR61756_i | H2O + oligopeptide <=> a peptide + dipeptide | intracellular | 3.4.14.2, 3.4.14.4, 3.4.15.1, 3.4.15.4, 3.4.15.5 | MetaCyc_GI2Z_3149_MONOMER or MetaCyc_GI2Z_2053_MONOMER | -
MNXR62447_i | a peptide + a protein c-terminal S-farnesyl-L-cysteine <=> a protein S-farnesyl-L-cysteine | intracellular | 3.4.24.84 | MetaCyc_GI2Z_2387_MONOMER | -
MNXR61801_i | a cleaved type IV prepillin + a peptide <=> a type IV prepillin | intracellular | 3.4.23.43 | MetaCyc_GI2Z_643_MONOMER | -
MNXR61786_i | H2O + a peptide with a leader sequence <=> a leader sequence + a peptide | intracellular | 3.4.21.89 | MetaCyc_GI2Z_1639_MONOMER or MetaCyc_GI2Z_4216_MONOMER | -
MNXR61809_i | H2O + a O-sialoglycoprotein <=> a peptide | intracellular | 3.4.24.57 | MetaCyc_GI2Z_3742_MONOMER | -
MNXR61806_i | H2O + peptidoglycan <=> N-acetylmuramate + a peptide | intracellular | 3.4.24.32, 3.5.1.28 | MetaCyc_GI2Z_1718_MONOMER or MetaCyc_GI2Z_3411_MONOMER | -
MNXR7457_i: 2'-Deoxyribonucleoside diphosphate:oxidized-thioredoxin 2'-oxidoreductase | thioredoxin + ribonucleoside diphosphate <=> thioredoxin disulfide + H2O + 2'-deoxyribonucleoside diphosphate | intracellular | 1.17.4.1 | MetaCyc_GI2Z_2515_MONOMER or MetaCyc_GI2Z_1637_MONOMER | -
MNXR7456_i: 2'-Deoxyribonucleoside triphosphate:oxydized-thioredoxin 2'-oxidoreductase | thioredoxin + ribonucleoside triphosphate <=> thioredoxin disulfide + H2O + 2'-deoxyribonucleoside triphosphate | intracellular | 1.17.4.2 | MetaCyc_GI2Z_2515_MONOMER | -
MNXR63926_i | thioredoxin + alkyl hydroperoxide <=> thioredoxin disulfide + H2O + a primary alcohol | intracellular | 1.11.1.15 | MetaCyc_GI2Z_277_MONOMER | -
MNXR14636_i: primary_alcohol:NADP+ oxidoreductase | H(+) + aldehyde + NADPH <=> NADP(+) + a primary alcohol | intracellular | 1.1.1.2, 1.1.1.71 | MetaCyc_GI2Z_752_MONOMER or MetaCyc_GI2Z_1071_MONOMER or MetaCyc_GI2Z_1336_MONOMER or MetaCyc_GI2Z_1434_MONOMER or MetaCyc_GI2Z_2566_MONOMER or MetaCyc_GI2Z_2838_MONOMER or MetaCyc_GI2Z_2884_MONOMER or MetaCyc_GI2Z_3051_MONOMER or MetaCyc_GI2Z_3207_MONOMER or MetaCyc_GI2Z_3215_MONOMER or MetaCyc_GI2Z_3577_MONOMER or MetaCyc_GI2Z_4142_MONOMER | -
MNXR56440_i: phosphate-monoester phosphohydrolase | a primary alcohol + phosphate <=> phosphate monoester (0) + H2O | intracellular | 3.1.3.1, 3.1.3.2 | MetaCyc_GI2Z_990_MONOMER | -
MNXR59196_i: Glycerophosphodiester glycerophosphohydrolase | H2O + glycerol 1-phosphodiester <=> H(+) + sn-glycerol 3-phosphate(2-) + a primary alcohol | intracellular | 3.1.4.46 | MetaCyc_GI2Z_945_MONOMER or MetaCyc_GI2Z_4043_MONOMER | -
MNXR61450_i | [protein]-disulfide + H2O + a primary alcohol <=> alkyl hydroperoxide + 2 peptidyl-cysteine | intracellular | 1.11.1.15 | MetaCyc_GI2Z_277_MONOMER | -
MNXR62107_i | H2O + NAD(+) + a primary alcohol <=> H(+) + NADH(2-) + alkyl hydroperoxide | intracellular | 1.8.1.- | MetaCyc_GI2Z_315_MONOMER or MetaCyc_GI2Z_316_MONOMER or MetaCyc_GI2Z_1155_MONOMER or MetaCyc_GI2Z_1157_MONOMER or MetaCyc_GI2Z_3169_MONOMER | -
MNXR8926_i: Secondary_alcohol:NAD+ oxidoreductase | H(+) + NADH(2-) + ketone <=> a secondary alcohol + NAD(+) | intracellular | 1.1.1.1, 1.1.1.- | MetaCyc_GI2Z_752_MONOMER or MetaCyc_GI2Z_1071_MONOMER or MetaCyc_GI2Z_1336_MONOMER or MetaCyc_GI2Z_1434_MONOMER or MetaCyc_GI2Z_2566_MONOMER or MetaCyc_GI2Z_2838_MONOMER or MetaCyc_GI2Z_2884_MONOMER or MetaCyc_GI2Z_3051_MONOMER or MetaCyc_GI2Z_3207_MONOMER or MetaCyc_GI2Z_3215_MONOMER or MetaCyc_GI2Z_3577_MONOMER or MetaCyc_GI2Z_4142_MONOMER | -
MNXR62610_i | H(+) + NADH(2-) + 3-oxodecanoyl-CoA <=> (S)-3-hydroxydecanoyl-CoA + NAD(+) | intracellular | 1.1.1.35 | MetaCyc_GI2Z_361_MONOMER or MetaCyc_GI2Z_411_MONOMER or MetaCyc_GI2Z_1691_MONOMER | -
MNXR55548_i: Dihydrolipoamide:NAD+ oxidoreductase | H(+) + NADH(2-) + lipoamide <=> (R)-dihydrolipoamide + NAD(+) | intracellular | 1.8.1.4 | MetaCyc_GI2Z_1848_MONOMER | -
MNXR23954_i | H(+) + NADH(2-) + a trans hexadecenoyl-[acp] <=> a palmitoyl-[acp] + NAD(+) | intracellular | 1.3.1.9 | MetaCyc_GI2Z_3530_MONOMER | -
MNXR23883_i | H(+) + NADPH + a trans hexadecenoyl-[acp] <=> a palmitoyl-[acp] + NADP(+) | intracellular | 1.3.1.39 | MetaCyc_GI2Z_3050_MONOMER | -
MNXR21510_i | H(+) + a 3-oxo-pimelyl-[acp] methyl ester + NADPH <=> a 3R-hydroxypimelyl-[acp] methyl ester + NADP(+) | intracellular | 1.1.1.100 | - | -
MNXR21511_i | a 3R-hydroxypimelyl-[acp] methyl ester <=> an enoylpimelyl-[acp] methyl ester + H2O | intracellular | 4.2.1.59 | - | -
MNXR64037_i | H(+) + a cis,cis-delta9,21-3-oxo-C40:2-[acp] + NADPH <=> a cis,cis-delta9,21-3-hydroxyC40:2-[acp] + NADP(+) | intracellular | 1.1.1.100 | MetaCyc_GI2Z_2788_MONOMER | -
MNXR64040_i | H(+) + a cis,cis-delta7,19-3-oxo-C38:2-[acp] + NADPH <=> a cis,cis-delta7,19-3-hydroxyC38:2-[acp] + NADP(+) | intracellular | 1.1.1.100 | MetaCyc_GI2Z_2788_MONOMER | -
MNXR24381_i | a (1'-hydroxy-3',5'-dioxo-2'-(3''-oxobutanoyl)cyclohexyl)-3,5-dioxohexanethioate-[PKS-acp] + NADPH <=> a (1',5'-dihydroxy-3'-oxo-2'-(3''-oxobutanoyl)cyclohexyl)-3,5-dioxohexanethioate-[PKS-acp] + NADP(+) | intracellular | 1.3.1.- | MetaCyc_GI2Z_455_MONOMER or MetaCyc_GI2Z_2105_MONOMER or MetaCyc_GI2Z_2149_MONOMER or MetaCyc_GI2Z_3077_MONOMER or MetaCyc_GI2Z_3081_MONOMER or MetaCyc_GI2Z_3137_MONOMER or MetaCyc_GI2Z_3255_MONOMER or MetaCyc_GI2Z_3259_MONOMER or MetaCyc_GI2Z_3555_MONOMER | -
MNXR64074_i | H(+) + a cis,cis-delta21,39-3-oxo-C58:2-[acp] + NADPH <=> a cis,cis-delta21,39-3-hydroxyC58:2-[acp] + NADP(+) | intracellular | 1.1.1.100 | MetaCyc_GI2Z_2788_MONOMER | -
MNXR64025_i | H(+) + a cis,cis-delta17,35-3-oxo-C54:2-[acp] + NADPH <=> a cis,cis-delta17,35-3-hydroxyC54:2-[acp] + NADP(+) | intracellular | 1.1.1.100 | MetaCyc_GI2Z_2788_MONOMER | -
MNXR23866_i | H(+) + NADPH + a trans hex-2-enoyl-[acp] <=> NADP(+) + a hexanoyl-[acp] | intracellular | 1.3.1.39 | - | -
MNXR63793_i | H(+) + a hexanoyl-[acp] + malonyl-CoA <=> CoA + CO(2) + a 3-oxo-octanoyl-[acp] | intracellular | 2.3.1.41 | MetaCyc_GI2Z_3957_MONOMER or MetaCyc_GI2Z_5_MONOMER or MetaCyc_GI2Z_2786_MONOMER or MetaCyc_GI2Z_2790_MONOMER or MetaCyc_GI2Z_3050_MONOMER | -
MNXR62031_i | H(+) + (S)-methylmalonyl-CoA <=> CO(2) + propanoyl-CoA | intracellular | 4.1.1.41 | MetaCyc_GI2Z_3009_MONOMER | -
MNXR62625_i | CoA + β-ketovaleryl-CoA <=> acetyl-CoA(4-) + propanoyl-CoA | intracellular | 2.3.1.9 | MetaCyc_GI2Z_64_MONOMER or MetaCyc_GI2Z_2395_MONOMER | -
MNXR62028_i | CoA + 2-methylacetoacetyl-CoA(4-) <=> acetyl-CoA(4-) + propanoyl-CoA | intracellular | 2.3.1.9 | MetaCyc_GI2Z_64_MONOMER or MetaCyc_GI2Z_2395_MONOMER | -
MNXR63862_i | H(+) + (R)-methylmalonyl-CoA <=> CO(2) + propanoyl-CoA | intracellular | 4.1.1.41 | MetaCyc_GI2Z_3009_MONOMER | -
MNXR61498_i | CoA + 3-oxopristanoyl-CoA(4-) <=> 4,8,12-trimethyltridecanoyl-CoA(4-) + propanoyl-CoA | intracellular | 2.3.1.154 | MetaCyc_GI2Z_2373_MONOMER | -
MNXR63861_i | propionate + succinyl-CoA <=> succinate(2-) + propanoyl-CoA | intracellular | 2.8.3.- | MetaCyc_GI2Z_1304_MONOMER | -
MNXR62331_i | H(+) + NADH(2-) + bicarbonate + propanoyl-CoA <=> CoA + H2O + NAD(+) + (S)-methylmalonate semialdehyde | intracellular | 1.2.1.27 | - | -
RXN-14056 | (R)-methylmalonate-semialdehyde <=> (S)-methylmalonate semialdehyde | intracellular | - | - | -
MNXR22918_i | H(+) + NADH(2-) + an [apo BCAA dehydrogenase E2 protein] N6-lipoyl-L-lysine <=> an [apo BCAA dehydrogenase E2 protein] N6-dihydrolipoyl-L-lysine + NAD(+) | intracellular | 1.8.1.4 | MetaCyc_GI2Z_1848_MONOMER | -
MNXR62629_i | H(+) + NADH(2-) + 3-oxohexanoyl-CoA <=> (S)-3-hydroxyhexanoyl-CoA + NAD(+) | intracellular | 1.1.1.35 | MetaCyc_GI2Z_361_MONOMER or MetaCyc_GI2Z_411_MONOMER or MetaCyc_GI2Z_1691_MONOMER | -
MNXR21331_i | H(+) + NADH(2-) + 4-hydroxybenzoyl-acetyl-CoA <=> 3-(4-hydroxyphenyl)-3-hydroxy-propionyl-CoA + NAD(+) | intracellular | 1.1.1.35 | MetaCyc_GI2Z_361_MONOMER or MetaCyc_GI2Z_411_MONOMER or MetaCyc_GI2Z_1691_MONOMER | -
MNXR21330_i | H2O + 4-coumaroyl-CoA <=> 3-(4-hydroxyphenyl)-3-hydroxy-propionyl-CoA | intracellular | 4.2.1.17 | MetaCyc_GI2Z_3797_MONOMER or MetaCyc_GI2Z_1669_MONOMER or MetaCyc_GI2Z_1690_MONOMER or MetaCyc_GI2Z_1881_MONOMER | -
RXN66-479 | phytenal: C20H38O + NAD(+) + H2O <=> phytenate: C20H37O2 + NADH(2-) + 2 H(+) | intracellular | - | - | -
RXN66-478 | phytol + NAD(+) <=> phytenal: C20H38O + NADH(2-) + H(+) | intracellular | - | - | -